SRR9205621.asm1 (Gibbons-Lab/2021_microbiome_course_data): Polyprenyl Metabolism
Organism: an organism or community that the file does not name
8 reactions and 4 genes.
The model file names no subsystems; reactions are grouped by the subsystem or pathway that their identifiers have in BiGG, VMH, KEGG or MetaCyc, so a group may be only a fragment of its pathway.

1. HMEDS
   2-C-methyl-D-erythritol 2,4-cyclodiphosphate + 2 Reduced ferredoxin => 2 Oxidized ferredoxin + H2O + Hmbpp c  (cytosol)
   Genes: k141_43_126

2. HMEDR
   2 H+ + Hmbpp c + NADH => H2O + Isopentenyl diphosphate + NAD+  (cytosol)
   Genes: k141_43_42

3. DCPDPS
   Farnesyl diphosphate + 7 Isopentenyl diphosphate => (E,E,E,E,E,E,E,Z,Z) Decaprenyl diphosphate + 7 Diphosphate  (cytosol)

4. UDPDPS2
   (E,E,E,E,E,E,E,Z,Z) Decaprenyl diphosphate + Isopentenyl diphosphate + H+ => Diphosphate + Undecaprenyl diphosphate  (cytosol)
   Genes: k141_71_15

5. Decaprenyl synthase, EC 2.5.1.91
   Farnesyl diphosphate + 7 Isopentenyl diphosphate => All trans Decaprenyl diphosphate + 7 Diphosphate  (cytosol)
   Genes: k141_26_60 or k141_71_15

6. Undecaprenyl-diphosphate synthase
   All trans Decaprenyl diphosphate + Isopentenyl diphosphate + H+ => Diphosphate + Undecaprenyl diphosphate  (cytosol)
   Genes: k141_71_15

7. IPDPUDCT
   Geranylgeranyl diphosphate + 7 Isopentenyl diphosphate + H+ => 7 Diphosphate + Undecaprenyl diphosphate  (cytosol)
   Genes: k141_71_15

8. 2C-methyl-D-erythritol 2,4 cyclodiphosphate dehydratase
   2-C-methyl-D-erythritol 2,4-cyclodiphosphate + H+ => 1-hydroxy-2-methyl-2-(E)-butenyl 4-diphosphate + H2O  (cytosol)
   Genes: k141_43_126

Genes: k141_26_60, k141_71_15, k141_43_42, k141_43_126